Monoterpenoid biosynthesis in Fusobacterium polymorphum
Subsystem of 76857.9 (emmamglass/PATHGENN), a genome-scale metabolic model of Fusobacterium polymorphum. It holds 3 reactions and 1 gene.
The model file names no subsystems; reactions are grouped by the subsystem or pathway that their identifiers have in BiGG, VMH, KEGG or MetaCyc, so a group may be only a fragment of its pathway.

- NADPH + O2 + H+ + Limonene => (-)-trans-Carveol + H2O + NADP in the cytosol. (-)-Limonene,NADPH:oxygen oxidoreductase (6-hydroxylating) (EC 1.14.13.48), encoded by ag:AAC25032.
- NADP + (-)-trans-Carveol <=> Carvol + NADPH + H+ in the cytosol. Carveol Dehydrogenase (EC 1.1.1.243), encoded by ag:AAC25032.
- NADPH + O2 + H+ + Limonene => Perillyl alcohol + H2O + NADP in the cytosol. (-)-Limonene,NADPH:oxygen oxidoreductase (7-hydroxylating) (EC 1.14.13.49), encoded by ag:AAC25032.